bja00650 in an organism or community that the file does not name
Subsystem of iYY1101 (diCenzo-Lab/011_2023_Soybean_FBA), a genome-scale metabolic model of an organism or community that the file does not name. It holds 9 reactions and 14 genes.

1. Acetoacetate:CoA ligase (AMP-forming) (AACOAT), EC 6.2.1.16
   Coenzyme A + ATP + Acetoacetate → AMP + Acetoacetyl-CoA + Diphosphate  (cytoplasm)
   Genes: bll4282 or blr4674

2. (R)-3-Hydroxybutanoyl-CoA:NADP+ oxidoreductase (AACOAR), EC 1.1.1.36
   (R)-3-Hydroxybutanoyl-CoA + Nicotinamide adenine dinucleotide phosphate ⇌ 2 H+ + Nicotinamide adenine dinucleotide phosphate - reduced + Acetoacetyl-CoA  (cytoplasm)
   Genes: bll0225 or blr3725

3. (R)-3-Hydroxybutanoate:NAD+ oxidoreductase (BDH), EC 1.1.1.30
   H+ + Nicotinamide adenine dinucleotide - reduced + Acetoacetate ⇌ Nicotinamide adenine dinucleotide + (R)-3-Hydroxybutanoate  (cytoplasm)
   Genes: blr1488 or blr7029

4. butanal:NAD+ oxidoreductase (CoA-acylating) (BUTALD), EC 1.2.1.10, 1.2.1.57
   Nicotinamide adenine dinucleotide + Coenzyme A + Butanal → H+ + Nicotinamide adenine dinucleotide - reduced + Butanoyl-CoA  (cytoplasm)

5. BUTOHDy, EC 1.1.1.-
   H+ + Nicotinamide adenine dinucleotide phosphate - reduced + Butanal ⇌ 1-Butanol + Nicotinamide adenine dinucleotide phosphate  (cytoplasm)
   Genes: bll1384 or bll2942 or blr6532

6. (S)-3-Hydroxybutanoyl-CoA 3-epimerase (HC3E), EC 5.1.2.3
   H+ + (S)-3-Hydroxybutanoyl-CoA ⇌ (R)-3-Hydroxybutanoyl-CoA  (cytoplasm)
   Genes: blr1160 or blr2428

7. (3R)-3-Hydroxybutanoyl-CoA hydro-lyase (3HBCD), EC 4.2.1.55
   (R)-3-Hydroxybutanoyl-CoA ⇌ H2O + Crotonoyl-CoA + H+  (cytoplasm)
   Genes: blr7857

8. (R)-Malate hydro-lyase (MALH), EC 4.2.1.31
   D-Malate ⇌ H2O + Maleic acid  (cytoplasm)

9. (R)-Malate:NAD+ oxidoreductase (decarboxylating) (ME1x_D), EC 1.1.1.83
   Nicotinamide adenine dinucleotide + D-Malate → Nicotinamide adenine dinucleotide - reduced + CO2 + Pyruvate  (cytoplasm)
   Genes: blr2916 or blr6570

Genes: blr7857, bll0225, blr3725, bll4282, blr4674, blr1488, blr7029, bll1384, bll2942, blr6532, blr1160, blr2428, blr2916, blr6570